Vitamin B6 metabolism in Lentilactobacillus parabuchneri
Subsystem of Lactobacillus parabuchneri strain FAM23281 (Tjmoutinho/Lactobacillus), a genome-scale metabolic model of Lentilactobacillus parabuchneri. It holds 7 reactions and 6 genes.
The model file names no subsystems; reactions are grouped by the subsystem or pathway that their identifiers have in BiGG, VMH, KEGG or MetaCyc, so a group may be only a fragment of its pathway.

1. D-erythrose 4-phosphate:NAD+ oxidoreductase (rxn01331_c), EC 1.2.1.72
   H2O + NAD + D-Erythrose4-phosphate => NADH + 2 H+ + 4-Phosphoerythronate  (cytosol)
   Genes: 152331__SBML_DOT!SBML_DOT__peg_._1250 or 152331__SBML_DOT!SBML_DOT__peg_._1952

2. ATP:pyridoxal 5'-phosphotransferase (rxn00124_c), EC 2.7.1.35
   ATP + Pyridoxal <=> ADP + Pyridoxal phosphate + H+  (cytosol)
   Genes: 152331__SBML_DOT!SBML_DOT__peg_._1002 or 152331__SBML_DOT!SBML_DOT__peg_._1860

3. O-Phospho-4-hydroxy-L-threonine phospho-lyase (adding water) (rxn03446_c), EC 4.2.3.1
   H2O + 4-(Phosphonooxy)-threonine => Phosphate + 4-Hydroxy-L-threonine  (cytosol)
   Genes: 152331__SBML_DOT!SBML_DOT__peg_._1003

4. ATP:pyridoxine 5'-phosphotransferase (rxn01396_c), EC 2.7.1.-, 2.7.1.35
   ATP + Pyridoxol <=> ADP + H+ + Pyridoxine phosphate  (cytosol)
   Genes: 152331__SBML_DOT!SBML_DOT__peg_._1002 or 152331__SBML_DOT!SBML_DOT__peg_._1860

5. ATP:pyridoxal 5'-phosphotransferase (rxn01807_c), EC 2.7.1.35
   ATP + PM <=> ADP + H+ + Pyridoxamine phosphate  (cytosol)
   Genes: 152331__SBML_DOT!SBML_DOT__peg_._1002 or 152331__SBML_DOT!SBML_DOT__peg_._1860

6. O-Phospho-4-hydroxy-L-threonine:2-oxoglutarate aminotransferase (rxn03445_c), EC 2.6.1.52
   2-Oxoglutarate + 4-(Phosphonooxy)-threonine <=> L-Glutamate + 2-Oxo-3-hydroxy-4-phosphobutanoate  (cytosol)
   Genes: 152331__SBML_DOT!SBML_DOT__peg_._684

7. Pyridoxal 5-phosphate synthase (rxn05144_c)
   L-Glutamine + Glyceraldehyde3-phosphate + D-Ribulose5-phosphate => 3 H2O + Phosphate + Pyridoxal phosphate + L-Glutamate + H+  (cytosol)

Genes: 152331__SBML_DOT!SBML_DOT__peg_._1250, 152331__SBML_DOT!SBML_DOT__peg_._1952, 152331__SBML_DOT!SBML_DOT__peg_._1002, 152331__SBML_DOT!SBML_DOT__peg_._1860, 152331__SBML_DOT!SBML_DOT__peg_._1003, 152331__SBML_DOT!SBML_DOT__peg_._684